Path2Models BMID000000142284: Ubiquinone and other terpenoid-quinone biosynthesis
Organism: Streptomyces cattleya (strain ATCC 35852 / DSM 46488 / JCM 4925 / NBRC 14057 / NRRL 8057)
13 reactions and 15 genes.
The model assigns no subsystems; reactions are grouped by the KEGG pathway of their KEGG reaction, so a group may be only a fragment of its pathway. Arrows are two-way because the pipeline did not curate directions.

- H2O + NADP(+) + 2-Polyprenyl-6-hydroxyphenol <=> H(+) + dioxygen + 2-Polyprenylphenol + NADPH in the intracellular. 2-polyprenylphenol,NADPH:oxygen oxidoreductase (6-hydroxylating), encoded by SCATT_p13240.
- H(+) + 4-Hydroxy-3-polyprenylbenzoate <=> CO(2) + 2-Polyprenylphenol in the intracellular. 4-hydroxy-3-polyprenylbenzoate carboxy-lyase (EC 4.1.1.-), encoded by SCATT_34340 or SCATT_34370.
- H(+) + 4-hydroxy-3-octaprenylbenzoate <=> CO(2) + 2-octaprenylphenol in the intracellular. 3-octaprenyl-4-hydroxybenzoate carboxy-lyase (EC 4.1.1.-), encoded by SCATT_34340 or SCATT_34370.
- 3-(all-trans-octaprenyl)benzene-1,2-diol + H2O + NADP(+) <=> H(+) + 2-octaprenylphenol + dioxygen + NADPH in the intracellular. R04987 (EC 1.14.13.-), encoded by SCATT_p13240.
- CO(2) + homogentisate <=> 3-(4-hydroxyphenyl)pyruvate + dioxygen in the intracellular. 4-Hydroxyphenylpyruvate:oxygen oxidoreductase (hydroxylating,decarboxylating) (EC 1.13.11.27), encoded by SCATT_19480 or MetaCyc_GJCM_1969_MONOMER.
- 2-oxoglutarate + L-tyrosine zwitterion <=> 3-(4-hydroxyphenyl)pyruvate + L-glutamate in the intracellular. L-tyrosine:2-oxoglutarate aminotransferase (EC 2.6.1.1, 2.6.1.5, 2.6.1.57, 2.6.1.9), encoded by SCATT_48910 or SCATT_02000 or SCATT_10500 or SCATT_11720 or SCATT_31830 or MetaCyc_GJCM_189_MONOMER or MetaCyc_GJCM_3212_MONOMER.
- H(+) + Phylloquinone + S-adenosyl-L-homocysteine <=> S-adenosyl-L-methionine + demethylphylloquinone in the intracellular. R06859 (EC 2.1.1.163), encoded by SCATT_34620.
- H(+) + S-adenosyl-L-homocysteine + Menaquinone <=> S-adenosyl-L-methionine + 2-Demethylmenaquinone in the intracellular. S-adenosyl-L-methione:demethylmenaquinone methyltransferase (EC 2.1.1.163), encoded by SCATT_34620.
- S-adenosyl-L-homocysteine + 2-Polyprenyl-3-methyl-6-methoxy-1,4-benzoquinone <=> S-adenosyl-L-methionine + 2-Polyprenyl-6-methoxy-1,4-benzoquinone in the intracellular. R08774 (EC 2.1.1.201), encoded by SCATT_34620.
- H(+) + S-adenosyl-L-homocysteine + 2-Octaprenyl-3-methyl-6-methoxy-1,4-benzoquinone <=> S-adenosyl-L-methionine + 6-methoxy-2-octaprenyl-1,4-benzoquinone in the intracellular. methyltransferase (EC 2.1.1.163, 2.1.1.201), encoded by SCATT_34620.
- H(+) + 2-methoxy-6-(all-trans-octaprenyl)phenol + S-adenosyl-L-homocysteine <=> S-adenosyl-L-methionine + 3-(all-trans-octaprenyl)benzene-1,2-diol in the intracellular. S-adenosyl-L-methionine:3-(all-trans-octaprenyl)benzene-1,2-diol 2-O-methyltransferase (EC 2.1.1.222, 2.1.1.64), encoded by MetaCyc_GJCM_5813_MONOMER.
- H(+) + diphosphate(3-) + 4-Hydroxy-3-polyprenylbenzoate <=> 4-hydroxybenzoate + all-trans-Polyprenyl diphosphate in the intracellular. Polyisopentenylpyrolinate:4-hydroxybenzoate nonaprenyltransferase (EC 2.5.1.-, 2.5.1.39), encoded by SCATT_34360.
- 4-hydroxybenzoate + all-trans-Octaprenyl diphosphate <=> diphosphate(3-) + 4-hydroxy-3-octaprenylbenzoate in the intracellular. all-trans-octaprenyl-diphosphate:4-hydroxybenzoate 3-octaprenyltransferase (EC 2.5.1.-, 2.5.1.39), encoded by SCATT_34360.

Genes: SCATT_p13240, SCATT_34340, SCATT_34370, SCATT_19480, MetaCyc_GJCM_1969_MONOMER, SCATT_34360, SCATT_34620, SCATT_48910, SCATT_02000, SCATT_10500, SCATT_11720, SCATT_31830, MetaCyc_GJCM_189_MONOMER, MetaCyc_GJCM_3212_MONOMER, MetaCyc_GJCM_5813_MONOMER